One subsystem of 553190.4 (emmamglass/PATHGENN), a genome-scale metabolic model of Gardnerella vaginalis 409-05: 14 reactions and 14 genes.
The model file names no subsystems; reactions are grouped by the subsystem or pathway that their identifiers have in BiGG, VMH, KEGG or MetaCyc, so a group may be only a fragment of its pathway.
Identifiers like bbay:A4V04_08065 are KEGG genes, often of other species, which seem to stand in for this genome's matching genes.

- Pretyrosine + H+ -> CO2 + L-Phenylalanine + H2O in the cytosol. L-Arogenate hydro-lyase (decarboxylating) (EC 4.2.1.51, 4.2.1.91), encoded by bbay:A4V04_08065 or gva:HMPREF0424_0482 or vfi:VF_1270.
- Indoleglycerol phosphate <-> Glyceraldehyde3-phosphate + indol in the cytosol. (1S,2R)-1-C-(Indol-3-Yl)Glycerol 3-Phosphate D-Glyceraldehyde-3-Phosphate-Lyase (EC 4.1.2.8, 4.2.1.20), encoded by gva:HMPREF0424_1349.
- L-Serine + indol -> L-Tryptophan + H2O in the cytosol. L-Serine hydro-lyase (adding indoleglycerol-phosphate) (EC 4.2.1.122, 4.2.1.20), encoded by gva:HMPREF0424_1349.
- Shikimate + NADP <-> 3-Dehydroshikimate + NADPH + H+ in the cytosol. Shikimate 5-Dehydrogenase (EC 1.1.1.25, 1.1.1.282), encoded by gva:HMPREF0424_0911 or ptp:RCA23_c30470.
- 5-Dehydroquinate <-> H2O + 3-Dehydroshikimate in the cytosol. 3-DEHYDROQUINATE-DEHYDRATASE-RXN (EC 4.2.1.10), encoded by gva:HMPREF0424_0381.
- ATP + Shikimate <-> ADP + H+ + 3-phosphoshikimate in the cytosol. ATP:shikimate 3-phosphotransferase (EC 2.7.1.71), encoded by gva:HMPREF0424_0380.
- 3-phosphoshikimate + Phosphoenolpyruvate -> Phosphate + 5-O--1-Carboxyvinyl-3-phosphoshikimate in the cytosol. 3-Phosphoshikimate 1-Carboxyvinyltransferase (EC 2.5.1.19), encoded by gva:HMPREF0424_0622.
- 5-O--1-Carboxyvinyl-3-phosphoshikimate -> Phosphate + Chorismate in the cytosol. Chorismate Synthase (EC 4.2.3.5), encoded by gva:HMPREF0424_0379.
- Chorismate -> Prephenate in the cytosol. Chorismate Mutase (EC 5.4.99.5), encoded by gva:HMPREF0424_0482 or gva:HMPREF0424_0113.
- Prephenate + H+ -> Phenylpyruvate + H2O + CO2 in the cytosol. Prephenate Dehydratase (EC 4.2.1.51, 4.2.1.91), encoded by bbay:A4V04_08065 or gva:HMPREF0424_0482 or vfi:VF_1270.
- NAD + Prephenate -> NADH + CO2 + p-hydroxyphenylpyruvate in the cytosol. Prephenate Dehydrogenase (EC 1.3.1.12), encoded by gva:HMPREF0424_0483.
- H2O + Phosphoenolpyruvate + D-Erythrose4-phosphate -> Phosphate + DAHP in the cytosol. Dahpsyn-Rxn.N (EC 2.5.1.54, 4.1.2.15), encoded by gva:HMPREF0424_0218.
- DAHP -> Phosphate + 5-Dehydroquinate in the cytosol. 3-Dehydroquinate-Synthase-Rxn.D (EC 4.2.3.4), encoded by gva:HMPREF0424_0380.
- Anthranilate + PRPP -> N-5-phosphoribosyl-anthranilate + PPi + H+ in the cytosol. ANPRT (EC 2.4.2.18), encoded by daa:AKL17_1428.

Subsystem: Phenylalanine, tyrosine and tryptophan biosynthesis